Starch and sucrose metabolism in Escherichia coli DEC5D
Subsystem of AGORA2 Escherichia coli DEC5D, a genome-scale metabolic model of Escherichia coli DEC5D, version 2.01. It holds 27 reactions and 29 genes.

1. 1,4-beta-D-Glucan glucohydrolase (BGLA), EC 3.2.1.21
   cellobiose + H2O -> 2 D-glucose  (cytosol)
   Genes: WP_000871482.1

2. beta-glucosidase (methyl-alpha-D-glucoside) (MADGBG), EC 3.2.1.21
   H2O + alpha-Methyl-D-glucoside <-> D-glucose + methanol  (cytosol)
   Genes: WP_000871482.1

3. beta-glucosidase (MBDGBG), EC 3.2.1.21
   H2O + beta-Methylglucoside <-> D-glucose + methanol  (cytosol)
   Genes: WP_000871482.1

4. Maltose phosphorylase (MLTP4), EC 2.4.1.8
   Maltose + phosphate <-> beta D-Glucose 1-phosphate + D-glucose  (cytosol)
   Genes: BB99_RS14520 and BB99_RS14520

5. alpha,alpha-Trehalose:orthophosphate beta-D-glucosyltransferase (TREGLUDR2), EC 2.4.1.64
   phosphate + Trehalose <-> beta D-Glucose 1-phosphate + D-glucose  (cytosol)
   Genes: BB99_RS14520 and BB99_RS14520

6. Sucrose:sucrose 1F-beta-D-fructosyltransferase (S1FBFRCTSLT)
   2 Sucrose <-> 1F-beta-D-Fructosylsucrose + D-glucose  (cytosol)
   Genes: WP_001359716.1 or BB99_RS16660

7. beta-glucoside kinase, cellobiose kinase (CELLBK)
   ATP + cellobiose -> 6-Phospho-beta-D-glucosyl-(1,4)-D-glucose + ADP + H+  (cytosol)
   Genes: BB99_RS15715 or WP_001116570.1

8. glycogen synthase (ADPGlc) (GLCS1), EC 2.4.1.21
   ADP alpha-D-glucoside(2-) -> ADP + Glycogen + H+  (cytosol)
   Genes: BB99_RS04290

9. glycogen phosphorylase (GLCP)
   Glycogen + phosphate -> D-Glucose 1-phosphate  (cytosol)
   Genes: BB99_RS04360 or (BB99_RS04295 or WP_000081903.1 or WP_000993449.1)

10. 3 phospho D glyceroyl phosphate alpha D glucose 1 phosphate 6 phosphotransferase (G16BPSi)
   3-Phospho-D-glyceroyl phosphate + D-Glucose 1-phosphate -> 3-Phospho-D-glycerate + Alpha-D-Glucose 1,6-bisphosphate  (cytosol)
   Genes: BB99_RS01195

11. D Glucose 1 phosphate D glucose 1 phosphate 6 phosphotransferase irreversible (G1PPTi)
   2 D-Glucose 1-phosphate + H+ -> Alpha-D-Glucose 1,6-bisphosphate + D-glucose  (cytosol)
   Genes: WP_001301733.1

12. Maltodextrin phosphorylase (maltopentaose) (MLTP1), EC 2.4.1.1
   maltopentaose + phosphate <-> D-Glucose 1-phosphate + Maltotetraose  (cytosol)
   Genes: BB99_RS04360

13. Maltodextrin phosphorylase (maltohexaose) (MLTP2), EC 2.4.1.1
   Maltohexaose + phosphate <-> D-Glucose 1-phosphate + maltopentaose  (cytosol)
   Genes: BB99_RS04360

14. Maltodextrin phosphorylase (maltoheptaose) (MLTP3), EC 2.4.1.1
   maltoheptaose + phosphate <-> D-Glucose 1-phosphate + Maltohexaose  (cytosol)
   Genes: BB99_RS04360

15. Amylomaltase (maltohexaose) (AMALT4), EC 2.4.1.25
   Maltose + Maltohexaose -> D-glucose + maltoheptaose  (cytosol)
   Genes: BB99_RS04365

16. Amylomaltase (maltopentaose) (AMALT3), EC 2.4.1.25
   Maltose + maltopentaose -> D-glucose + Maltohexaose  (cytosol)
   Genes: BB99_RS04365

17. Amylomaltase (maltotetraose) (AMALT2), EC 2.4.1.25
   Maltose + Maltotetraose -> D-glucose + maltopentaose  (cytosol)
   Genes: BB99_RS04365

18. maltose-6-phosphate hydrolase (MALT6PH), EC 3.2.1.122
   H2O + Maltose 6-phosphate -> D-Glucose 6-phosphate + D-glucose  (cytosol)
   Genes: BB99_RS02625

19. alpha,alpha-trehalose-phosphate synthase (UDP-forming) (TRE6PS), EC 2.4.1.15
   D-Glucose 6-phosphate + UDPglucose -> H+ + alpha,alpha-Trehalose 6-phosphate + UDP  (cytosol)
   Genes: BB99_RS11845

20. trehalose-6-phosphate hydrolase (TRE6PH), EC 3.2.1.93
   H2O + alpha,alpha-Trehalose 6-phosphate -> D-Glucose 6-phosphate + D-glucose  (cytosol)
   Genes: BB99_RS22530

21. trehalose-phosphatase (TRE6PP), EC 3.1.3.12
   H2O + alpha,alpha-Trehalose 6-phosphate -> phosphate + Trehalose  (cytosol)
   Genes: BB99_RS11840

22. maltose trehalose isomerase (MTI), EC 5.4.99.16
   Trehalose <-> Maltose  (cytosol)
   Genes: BB99_RS06910 or WP_000064228.1

23. Amylomaltase (maltotriose) (AMALT1), EC 2.4.1.25
   Maltose + maltotriose -> D-glucose + Maltotetraose  (cytosol)
   Genes: BB99_RS04365

24. Alpha-Glucosidase (MALT), EC 3.2.1.20
   H2O + Maltose -> 2 D-glucose  (cytosol)
   Genes: (WP_000380861.1 or WP_000695519.1) or BB99_RS19645

25. maltose O-acetyltransferase (MALTATr), EC 2.3.1.79
   Acetyl-CoA + Maltose <-> Acetyl-maltose + CoA  (cytosol)
   Genes: WP_000102564.1 or BB99_RS19360

26. Alpha, Alpha-Trehalase (TREH), EC 3.2.1.28
   H2O + Trehalose -> 2 D-glucose  (cytosol)
   Genes: BB99_RS03675 or (WP_000945916.1 or BB99_RS13200)

27. UDPglucose Pyrophosphohydrolase (UDPGP), EC 3.6.1.45, 3.6.1.8, 3.6.1.9
   H2O + UDPglucose -> D-Glucose 1-phosphate + 2 H+ + UMP  (cytosol)
   Genes: BB99_RS19255